# De Novo Triacylglycerol Biosynthesis TG(18:3(6Z,9Z,12Z)/18:1(11Z)/20:4(8Z,11Z,14Z,17Z)) (SMP0024530, PW025405)

Organism: Homo sapiens
Category: Metabolite Pathway / Metabolic

## Summary
A triglyceride (TG, triacylglycerol, TAG, or triacylglyceride) is an ester derived from glycerol and three fatty acids. Triglycerides are the main constituents of body fat in humans and other animals, as well as vegetable fat. They are also present in the blood to enable the bidirectional transference of adipose fat and blood glucose from the liver, and are a major component of human skin oils. (Wikipedia) De novo biosynthesis of triglycerides is also known as the phosphatidic acid pathway, and it is mainly associated with the liver and adipose tissue. All membrane-localized enzymes are coloured dark green in the image. First, dihydroxyacetone phosphate (or glycerone phosphate) from glycolysis is used by the cytosolic enzyme glycerol-3-phosphate dehydrogenase [NAD(+)] to synthesize sn-glycerol 3-phosphate. Second, the mitochondrial outer membrane enzyme glycerol-3-phosphate acyltransferase esterifies an acyl-group to the sn-1 position of sn-glycerol 3-phosphate to form 1-acyl-sn-glycerol 3-phosphate (lysophosphatidic acid or LPA). The next three steps are localized to the endoplasmic reticulum membrane. The enzyme 1-acyl-sn-glycerol-3-phosphate acyltransferase converts LPA into phosphatidic acid (1,2-diacyl-sn-glycerol 3-phosphate) by esterifying an acyl-group to the sn-2 position of the glycerol backbone. Next, magnesium-dependent phosphatidate phosphatase catalyzes the conversion of phosphatidic acid into diacylglycerol. Last, the enzyme diacylglycerol O-acyltransferase synthesizes triacylglycerol from diacylglycerol and a fatty acyl-CoA.

## Proteins
Glycerol-3-phosphate acyltransferase 1, mitochondrial (GPAM, Q9HCL2); Glycerol-3-phosphate dehydrogenase [NAD(+)], cytoplasmic (GPD1, P21695); 1-acyl-sn-glycerol-3-phosphate acyltransferase alpha (AGPAT1, Q99943); Diacylglycerol O-acyltransferase 1 (DGAT1, O75907); Phosphatidate phosphatase LPIN1 (LPIN1, Q14693)

## Metabolites
Coenzyme A; DG(18:3(6Z,9Z,12Z)/18:1(11Z)/0:0); Dihydroxyacetone phosphate; Eicosatetraenoyl-CoA; Glycerol 3-phosphate; Hydrogen Ion; LPA(18:3(6Z,9Z,12Z)/0:0); NAD; NADH; PA(18:3(6Z,9Z,12Z)/18:1(11Z)); Phosphate; TG(18:3(6Z,9Z,12Z)/18:1(11Z)/20:4(8Z,11Z,14Z,17Z)); Water; cis-Vaccenoyl-CoA; gamma-Linolenoyl-CoA

## Reactions
1. NADH + Dihydroxyacetone phosphate + Hydrogen Ion => NAD + Glycerol 3-phosphate; catalysed by Glycerol-3-phosphate dehydrogenase [NAD(+)], cytoplasmic (GPD1)
2. gamma-Linolenoyl-CoA + Glycerol 3-phosphate => Coenzyme A + LPA(18:3(6Z,9Z,12Z)/0:0); catalysed by Glycerol-3-phosphate acyltransferase 1, mitochondrial (GPAM)
3. LPA(18:3(6Z,9Z,12Z)/0:0) + cis-Vaccenoyl-CoA => Coenzyme A + PA(18:3(6Z,9Z,12Z)/18:1(11Z)); catalysed by 1-acyl-sn-glycerol-3-phosphate acyltransferase alpha (AGPAT1)
4. Water + PA(18:3(6Z,9Z,12Z)/18:1(11Z)) => DG(18:3(6Z,9Z,12Z)/18:1(11Z)/0:0) + Phosphate; catalysed by Phosphatidate phosphatase LPIN1 (LPIN1)
5. DG(18:3(6Z,9Z,12Z)/18:1(11Z)/0:0) + Eicosatetraenoyl-CoA => Coenzyme A + TG(18:3(6Z,9Z,12Z)/18:1(11Z)/20:4(8Z,11Z,14Z,17Z)); catalysed by Diacylglycerol O-acyltransferase 1 (DGAT1)

## Linked pathways
Glycolysis via Dihydroxyacetone phosphate

## References
PMID 18238778, PMID 21873652, PMID 16214399, PMID 8944226, PMID 24549054, PMID 7772607, PMID 14702039, PMID 17974005